blankName (saracardoso/Metabolic_Models): Bile acid biosynthesis (part 1 of 2)
Organism: Homo sapiens
230 reactions and 97 genes.

1. MAR01581, EC 1.14.13.17
   cholesterol + H+ + NADPH + O2 → 7alpha-hydroxycholesterol + H2O + NADP+  (endoplasmic reticulum)
   Genes: CYP7A1
   Evidence: PMID 1591235, 2106520, 7288293

2. MAR01584, EC 1.1.1.181
   7alpha-hydroxycholesterol + NAD+ → 7alpha-hydroxycholest-4-en-3-one + H+ + NADH  (endoplasmic reticulum)
   Genes: HSD3B7

3. MAR01589, EC 1.14.13.95
   7alpha-hydroxycholest-4-en-3-one + H+ + NADPH + O2 → 7alpha,12alpha-dihydroxycholest-4-en-3-one + H2O + NADP+  (endoplasmic reticulum)
   Genes: CYP8B1
   Evidence: PMID 1591235, 6806291 Closed in the default model.

4. MAR01590, EC 1.14.13.95
   7alpha-hydroxycholest-4-en-3-one + H+ + NADH + O2 → 7alpha,12alpha-dihydroxycholest-4-en-3-one + H2O + NAD+  (endoplasmic reticulum)
   Genes: CYP8B1 Closed in the default model.

5. Cholest-5-Ene-3Beta, 7Alpha-Diol:NAD+ 3-Oxidoreductase Bile Acid Biosynthesis (MAR02184), EC 1.1.1.181
   25-hydroxycholesterol + NADP+ ⇌ 7alpha-hydroxycholest-4-en-3-one + H+ + NADPH  (endoplasmic reticulum)
   Genes: HSD3B7
   Evidence: PMID 12679481

6. MAR01585, EC 1.1.1.181
   7alpha-hydroxycholesterol + NADP+ → 7alpha-hydroxycholest-4-en-3-one + H+ + NADPH  (endoplasmic reticulum)
   Genes: HSD3B7
   Evidence: PMID 12679481

7. MAR01595, EC 1.3.1.3, 1.3.99.6
   7alpha,12alpha-dihydroxycholest-4-en-3-one + H+ + NADPH → 7alpha,12alpha-dihydroxy-5beta-cholestan-3-one + NADP+  (cytosol)
   Genes: AKR1D1
   Evidence: PMID 7508385 Closed in the default model.

8. MAR01598, EC 1.1.1.50
   7alpha,12alpha-dihydroxy-5beta-cholestan-3-one + H+ + NADH → 5beta-cholestan-3alpha,7alpha,12alpha-triol + NAD+  (cytosol)
   Genes: AKR1C4
   Evidence: PMID 1591235, 3459552 Closed in the default model.

9. MAR01604, EC 1.14.13.15
   5beta-cholestan-3alpha,7alpha,12alpha-triol + H+ + NADPH + O2 → 5beta-cholestane-3alpha,7alpha,12alpha,26-tetrol + H2O + NADP+  (cytosol)
   Genes: CYP27A1
   Evidence: PMID 1591235, 271969, 4026854, 7077149

10. MAR01608, EC 1.14.13.15
   5beta-cholestane-3alpha,7alpha,12alpha,26-tetrol + NAD+ → 3alpha,7alpha,12alpha-trihydroxy-5beta-cholestan-26-al + H+ + NADH  (cytosol)
   Genes: CYP27A1
   Evidence: PMID 1591235, 6338006

11. MAR01611, EC 1.14.13.15
   3alpha,7alpha,12alpha-trihydroxy-5beta-cholestan-26-al + H2O + NAD+ → 3alpha,7alpha,12alpha-trihydroxy-5beta-cholestanate + 2 H+ + NADH  (cytosol)
   Genes: CYP27A1
   Evidence: PMID 1591235, 5723340, 5914340

12. MAR01627, EC 6.2.1.7
   3alpha,7alpha,12alpha-trihydroxy-5beta-cholestanate + ATP + CoA → 25(R)THCA-CoA + AMP + PPi  (cytosol)
   Genes: SLC27A5 or SLC27A2
   Evidence: PMID 10479480, 10749848, 11980911

13. Aldehyde Dehydrogenase (NAD+) (MAR03815), EC 1.2.1.3
   3alpha,7alpha,12alpha-trihydroxy-5beta-cholestanate + 2 H+ + NADH ⇌ H2O + NAD+ + 3alpha,7alpha,12alpha-trihydroxy-5beta-cholestan-27-al  (cytosol)
   Genes: ALDH3A1 or ALDH9A1
   Evidence: PMID 1591235

14. RE2626C (MAR03210)
   H2O + NADP+ + 3alpha,7alpha,12alpha-trihydroxy-5beta-cholestan-27-al → 3alpha,7alpha,12alpha-trihydroxy-5beta-cholestanate + 2 H+ + NADPH  (cytosol)
   Evidence: PMID 9210654, 9660774 Closed in the default model.

15. RE3252C (MAR03774)
   5beta-cholestane-3alpha,7alpha,12alpha,27,27-pentaol ⇌ H2O + 3alpha,7alpha,12alpha-trihydroxy-5beta-cholestan-27-al  (cytosol)
   Evidence: PMID 9210654, 9660774

16. MAR01803, EC 1.14.13.15
   3alpha,7alpha,12alpha-trihydroxy-5beta-cholestan-26-al + H+ + NADH ⇌ 5beta-cholestane-3alpha,7alpha,12alpha,27-tetraol + NAD+  (cytosol)
   Genes: CYP27A1
   Evidence: PMID 9660774

17. MAR01804, EC 1.14.13.-
   5beta-cholestane-3alpha,7alpha,12alpha,27-tetraol + H+ + NADPH + O2 → 5beta-cholestane-3alpha,7alpha,12alpha,27,27-pentaol + H2O + NADP+  (cytosol)
   Genes: CYP2E1 or CYP27A1
   Evidence: PMID 9210654, 9660774

18. RE3251C (MAR03766)
   5beta-cholestane-3alpha,7alpha,12alpha,26-tetrol + H+ + NADPH + O2 → 5beta-cholestane-3alpha,7alpha,12alpha,27,27-pentaol + H2O + NADP+  (cytosol)
   Evidence: PMID 9210654, 9660774 Closed in the default model.

19. MAR01599, EC 1.1.1.50, 1.1.1.213
   7alpha,12alpha-dihydroxy-5beta-cholestan-3-one + H+ + NADPH → 5beta-cholestan-3alpha,7alpha,12alpha-triol + NADP+  (cytosol)
   Genes: AKR1C2 or AKR1C1 or AKR1C3 or AKR1C4
   Evidence: PMID 1591235, 3459552 Closed in the default model.

20. MAR01605, EC 1.14.13.15
   5beta-cholestan-3alpha,7alpha,12alpha-triol + H+ + NADPH + O2 → 5beta-cholestane-3alpha,7alpha,12alpha,26-tetrol + H2O + NADP+  (mitochondria)
   Genes: CYP27A1
   Evidence: PMID 1708392, 2019602, 9660774

21. MAR01609, EC 1.14.13.15
   5beta-cholestane-3alpha,7alpha,12alpha,26-tetrol + NAD+ → 3alpha,7alpha,12alpha-trihydroxy-5beta-cholestan-26-al + H+ + NADH  (mitochondria)
   Genes: CYP27A1

22. MAR01613, EC 1.14.13.15
   3alpha,7alpha,12alpha-trihydroxy-5beta-cholestan-26-al + NADH + O2 → 3alpha,7alpha,12alpha-trihydroxy-5beta-cholestanate + H2O + NAD+  (mitochondria)
   Genes: CYP27A1

23. RE2626M (MAR03214)
   3alpha,7alpha,12alpha-trihydroxy-5beta-cholestan-27-al + H2O + NADP+ ⇌ 3alpha,7alpha,12alpha-trihydroxy-5beta-cholestanate + 2 H+ + NADPH  (mitochondria)
   Genes: CYP27A1
   Evidence: PMID 9210654, 9660774

24. Aldehyde Dehydrogenase (NAD+) (MAR03817), EC 1.2.1.3
   3alpha,7alpha,12alpha-trihydroxy-5beta-cholestanate + 2 H+ + NADH → 3alpha,7alpha,12alpha-trihydroxy-5beta-cholestan-27-al + H2O + NAD+  (mitochondria)
   Genes: ALDH2 or ALDH1B1 or ALDH7A1
   Evidence: PMID 1591235

25. MAR01806, EC 1.14.13.15
   3alpha,7alpha,12alpha-trihydroxy-5beta-cholestan-27-al + H+ + NADH ⇌ 5beta-cholestane-3alpha,7alpha,12alpha,27-tetraol + NAD+  (mitochondria)
   Genes: CYP27A1
   Evidence: PMID 9660774

26. MAR01802, EC 1.14.13.-
   5beta-cholestan-3alpha,7alpha,12alpha-triol + H+ + NADPH + O2 ⇌ 5beta-cholestane-3alpha,7alpha,12alpha,27-tetraol + H2O + NADP+  (mitochondria)
   Genes: CYP2E1 or CYP27A1
   Evidence: PMID 9660774, 9660774, 9210654

27. MAR01805, EC 1.14.13.-
   5beta-cholestane-3alpha,7alpha,12alpha,27-tetraol + H+ + NADPH + O2 → 5beta-cholestane-3alpha,7alpha,12alpha,27,27-pentaol + H2O + NADP+  (mitochondria)
   Genes: CYP2E1 or CYP27A1
   Evidence: PMID 9210654, 9660774 Closed in the default model.

28. MAR01807, EC 1.14.13.15
   3alpha,7alpha,12alpha-trihydroxy-5beta-cholestan-27-al + H2O ⇌ 5beta-cholestane-3alpha,7alpha,12alpha,27,27-pentaol  (mitochondria)
   Genes: CYP27A1
   Evidence: PMID 9210654, 9660774

29. RE2625M (MAR03209), EC 1.14.13.67
   5beta-cholestane-3alpha,7alpha,12alpha,26-tetrol + NAD+ ⇌ 3alpha,7alpha,12alpha-trihydroxy-5beta-cholestan-27-al + H+ + NADH  (mitochondria)
   Genes: CYP27A1
   Evidence: PMID 9660774

30. MAR01614, EC 1.14.13.15
   3alpha,7alpha,12alpha-trihydroxy-5beta-cholestan-26-al + NADPH + O2 → 3alpha,7alpha,12alpha-trihydroxy-5beta-cholestanate + H2O + NADP+  (mitochondria)
   Genes: CYP27A1
   Evidence: PMID 1708392, 9660774

31. MAR01610, EC 1.14.13.15
   5beta-cholestane-3alpha,7alpha,12alpha,26-tetrol + NADP+ → 3alpha,7alpha,12alpha-trihydroxy-5beta-cholestan-26-al + H+ + NADPH  (mitochondria)
   Genes: CYP27A1
   Evidence: PMID 1708392, 9660774

32. RE3251M (MAR03768)
   5beta-cholestane-3alpha,7alpha,12alpha,26-tetrol + H+ + NADPH + O2 → 5beta-cholestane-3alpha,7alpha,12alpha,27,27-pentaol + H2O + NADP+  (mitochondria)
   Genes: CYP27A1
   Evidence: PMID 9210654, 9660774

33. MAR01624, EC 6.2.1.7
   3alpha,7alpha,12alpha-trihydroxy-5beta-cholestanate + ATP + CoA → 25(R)THCA-CoA + AMP + PPi  (endoplasmic reticulum)
   Genes: SLC27A5 or SLC27A2
   Evidence: PMID 10198260, 3183523, 8301225 Closed in the default model.

34. MAR01625, EC 6.2.1.7
   3alpha,7alpha,12alpha-trihydroxy-5beta-cholestanate + ATP + CoA → 25(R)THCA-CoA + AMP + PPi  (peroxisome)
   Genes: SLC27A5 or SLC27A2 Closed in the default model.

35. MAR01632, EC 5.1.99.4
   25(R)THCA-CoA → 25(S)THCA-CoA  (peroxisome)
   Genes: AMACR
   Evidence: PMID 11864182, 11060344, 10709654, 11060344, 11060344

36. MAR01638, EC 1.3.3.6, 1.17.99.-
   25(S)THCA-CoA + FADH2 + O2 → 3alpha,7alpha,12alpha-trihydroxy-5beta-cholest-24-enoyl-CoA + FAD + 2 H2O  (peroxisome)
   Genes: ACOX3 or ACOX1

37. MAR01642, EC 4.2.1.107
   3alpha,7alpha,12alpha-trihydroxy-5beta-cholest-24-enoyl-CoA + H2O → (24R,25R)3alpha,7alpha,12alpha,24-tetrahydroxy-5beta-cholestanoyl-CoA  (peroxisome)
   Genes: ACAA1 and EHHADH and HSD17B4
   Evidence: PMID 8902629

38. MAR01646, EC 1.1.1.35, 1.1.1.211
   (24R,25R)3alpha,7alpha,12alpha,24-tetrahydroxy-5beta-cholestanoyl-CoA + NAD+ → 3alpha,7alpha,12alpha-trihydroxy-5beta-24-oxocholestanoyl-CoA + H+ + NADH  (peroxisome)
   Genes: ACAA1 and EHHADH and HSD17B4
   Evidence: PMID 11330072

39. MAR01652, EC 2.3.1.176, 2.3.1.16
   3alpha,7alpha,12alpha-trihydroxy-5beta-24-oxocholestanoyl-CoA + CoA → choloyl-CoA + propanoyl-CoA  (peroxisome)
   Genes: ACAA1 or SCP2 or MYO5B
   Evidence: PMID 1121274, 11356164, 6378901

40. MAR01663, EC 3.1.2.27
   choloyl-CoA + H2O → cholate + CoA + H+  (peroxisome)
   Genes: ACOT8
   Evidence: PMID 11454857, 10944470, 10817395, 11673457 Closed in the default model.

41. MAR01667, EC 2.3.1.65
   choloyl-CoA + taurine → CoA + taurocholate  (peroxisome)
   Genes: BAAT
   Evidence: PMID 10884298, 12239217, 12543708, 15026425, 3741411, 6884990

42. Bile Acid Coenzyme A: Amino Acid N-Acyltransferase (MAR00083), EC 2.3.1.65
   choloyl-CoA + glycine → CoA + glycocholate  (peroxisome)
   Genes: BAAT Closed in the default model.

43. Hydroxysteroid (17-Beta) Dehydrogenase 4 (MAR01458), EC 3.10.1.1
   3alpha,7alpha,12alpha-trihydroxy-5beta-cholest-24-enoyl-CoA + H+ + NADPH + O2 → 3alpha,7alpha,12alpha-trihydroxy-5beta-24-oxocholestanoyl-CoA + H2O + NADP+  (peroxisome)
   Genes: HSD17B4

44. MAR01639, EC 1.3.3.6, 1.17.99.-
   25(S)THCA-CoA + O2 → 3alpha,7alpha,12alpha-trihydroxy-5beta-cholest-24-enoyl-CoA + H2O2  (peroxisome)
   Genes: ACOX3 or ACOX1
   Evidence: PMID 11356170, 8943006

45. MAR01635, EC 5.1.99.4
   25(R)THCA-CoA → 25(S)THCA-CoA  (mitochondria)
   Genes: AMACR
   Evidence: PMID 11864182, 11060344, 10709654, 11060344, 11060344

46. MAR01637, EC 1.3.3.6, 1.17.99.-
   25(S)THCA-CoA + O2 → 3alpha,7alpha,12alpha-trihydroxy-5beta-cholest-24-enoyl-CoA + H2O2  (mitochondria)
   Genes: ACOX3 or ACOX1
   Evidence: PMID 10709654

47. MAR01653, EC 2.3.1.176, 2.3.1.16
   3alpha,7alpha,12alpha-trihydroxy-5beta-24-oxocholestanoyl-CoA + CoA → choloyl-CoA + propanoyl-CoA  (mitochondria)
   Genes: ACAA1 or SCP2 or MYO5B
   Evidence: PMID 1121274, 11356164, 6378901

48. MAR01662, EC 3.1.2.27
   choloyl-CoA + H2O → cholate + CoA + H+  (mitochondria)
   Genes: ACOT8
   Evidence: PMID 11454857, 10944470, 10817395, 11673457

49. MAR03799, EC 3.1.2.2
   H2O + propanoyl-CoA → CoA + H+ + propanoate  (mitochondria)
   Genes: ACOT7 or ACOT2 or BAAT or ACOT4 or ACOT1 or ACOT6
   Evidence: PMID 11013297, 11013297 Closed in the default model.

50. MAR01659
   ATP [cytosol] + choloyl-CoA [cytosol] + H2O [cytosol] → ADP [cytosol] + choloyl-CoA [peroxisome] + H+ [cytosol] + Pi [cytosol]
   Genes: IDH3G or PDZD4 or ABCD1 or SLC6A8 or PNCK or DUSP9 or SSR4 or SRPK3 or BCAP31 or PLXNB3 or L1CAM
   Evidence: PMID 18619829 Closed in the default model.

51. MAR01660, EC 3.1.2.27
   choloyl-CoA + H2O → cholate + CoA + H+  (cytosol)
   Genes: ACOT8
   Evidence: PMID 10884298 Closed in the default model.

52. MAR01830, EC 1.14.13.17
   cholate + H2O + NADP+ → 3alpha,12alpha-dihydroxy-5beta-cholanate + H+ + NADPH + O2  (cytosol)
   Genes: CYP7A1
   Evidence: PMID 12393855, 11344576

53. MAR01832, EC 6.2.1.7
   3alpha,12alpha-dihydroxy-5beta-cholanate + ATP + CoA → AMP + deoxycholoyl-CoA + PPi  (cytosol)
   Genes: SLC27A5 or SLC27A2
   Evidence: PMID 6639941 Closed in the default model.

54. MAR10069
   deoxycholoyl-CoA + glycine → CoA + glycodeoxycholate  (cytosol) Closed in the default model.

55. MAR01834, EC 3.5.1.24
   3alpha,12alpha-dihydroxy-5beta-cholanate + glycine + H+ ⇌ glycodeoxycholate + H2O  (cytosol)

56. Glycodeoxycholic acid sulfotransferase (MAR12242), EC 2.8.2.14
   glycodeoxycholate + PAPS → H+ + PAP + Glycodeoxycholic acid 3-sulfate  (cytosol)
   Genes: SULT2A1
   Evidence: PMID 16949895, 19131563, 25210150

57. MAR01843, EC 2.8.2.14
   PAPS + taurolithocholate ⇌ H+ + PAP + sulfotaurolithocholate  (cytosol)
   Genes: SULT2A1

58. 3-dehydro-deoxycholic acid formation (MAR12154), EC 1.14.13.97
   3alpha,12alpha-dihydroxy-5beta-cholanate + H+ + NADPH + O2 → 2 H2O + NADP+ + 3-dehydro-Deoxycholate  (cytosol)
   Genes: CYP3A4
   Evidence: PMID 15708356, 17263554 Closed in the default model.

59. UDP-Glucuronosyltransferase (UGT) cytosolic (deoxycholic acid) (MAR12187), EC 2.4.1.17
   3alpha,12alpha-dihydroxy-5beta-cholanate + UDP-glucuronate → UDP + Deoxycholic acid-24glucuronide, CDA-24G  (cytosol)
   Genes: UGT2B7 or UGT2A1
   Evidence: PMID 23756265, 21995321 Closed in the default model.

60. UDP-Glucuronosyltransferase (UGT) cytosolic (deoxycholic acid) (MAR12191), EC 2.4.1.17
   3alpha,12alpha-dihydroxy-5beta-cholanate + UDP-glucuronate → UDP + Deoxycholic acid-3glucuronide, CDA-3G  (cytosol)
   Genes: UGT2B7 or UGT2A1
   Evidence: PMID 23756265, 21995321 Closed in the default model.

61. Deoxycholic acid sulfotransferase (MAR12197), EC 2.8.2.14
   3alpha,12alpha-dihydroxy-5beta-cholanate + PAPS → H+ + PAP + Deoxycholic acid 3-sulfate  (cytosol)
   Genes: SULT2A1
   Evidence: PMID 16949895, 19131563, 25210150

62. 3-dehydrocholic acid formation (MAR12145), EC 1.14.13.97
   cholate + H+ + NADPH + O2 → 2 H2O + NADP+ + 3-Dehydrocholic acid; 3oxo-7alpha,12alpha-Dihydroxy-5beta-cholan-24-oic acid  (cytosol)
   Genes: CYP3A4
   Evidence: PMID 15708356, 17263554 Closed in the default model.

63. UDP-Glucuronosyltransferase (UGT) cytosolic (cholic acid) (MAR12167), EC 2.4.1.17
   cholate + UDP-glucuronate → UDP + Cholic acid-24glucuronide, CA-24G  (cytosol)
   Genes: UGT2A1
   Evidence: PMID 10529008, 8244999, 21995321, 23756265 Closed in the default model.

64. Cholic acid sulfotransferase (MAR12173), EC 2.8.2.14
   cholate + PAPS → H+ + PAP + Cholic acid 3-sulfate  (cytosol)
   Genes: SULT2A1
   Evidence: PMID 16949895, 19131563, 25210150

65. MAR01673, EC 1.3.1.3, 1.3.99.6
   7alpha-hydroxycholest-4-en-3-one + H+ + NADPH → 7alpha-hydroxy-5beta-cholestan-3-one + NADP+  (cytosol)
   Genes: AKR1D1
   Evidence: PMID 7508385

66. MAR01676, EC 1.1.1.213, 1.1.1.50
   7alpha-hydroxy-5beta-cholestan-3-one + H+ + NADPH → 5beta-cholestane-3alpha,7alpha-diol + NADP+  (cytosol)
   Genes: AKR1C2 or AKR1C1 or AKR1C3 or AKR1C4
   Evidence: PMID 1554355, 1591235, 3459552 Closed in the default model.

67. MAR01681, EC 1.14.13.15
   5beta-cholestane-3alpha,7alpha-diol + H+ + NADPH + O2 → 5beta-cholestane-3alpha,7alpha,26-triol + H2O + NADP+  (cytosol)
   Genes: CYP27A1
   Evidence: PMID 1708392, 2019602, 9660774

68. MAR01684, EC 1.1.1.1
   3alpha,7alpha-dihydroxy-5beta-cholestan-26-al + H+ + NADH ⇌ 5beta-cholestane-3alpha,7alpha,26-triol + NAD+  (cytosol)
   Genes: ADHFE1 or ADH6 or ADH1A or ADH7 or ADH1B or ADH5 or ADH4 or ADH1C
   Evidence: PMID 5487878, 6338006, 6379302

69. RE1826C (MAR02935), EC 1.1.1.1
   5beta-cholestane-3alpha,7alpha-diol + H+ + NADPH + O2 → H2O + NADP+ + 5beta-cholestane-3alpha,7alpha,27-triol  (cytosol)
   Evidence: PMID 11454857 Closed in the default model.

70. RE1804C (MAR02883), EC 1.5.3.11
   NAD+ + 5beta-cholestane-3alpha,7alpha,27-triol → 3alpha,7alpha-dihydroxy-5beta-cholestan-26-al + H+ + NADH  (cytosol)
   Evidence: PMID 9660774 Closed in the default model.

71. MAR01692, EC 1.2.1.3
   3alpha,7alpha-dihydroxy-5beta-cholestan-26-al + H2O + NAD+ ⇌ 3alpha,7alpha-dihydroxy-5beta-cholestanate + 2 H+ + NADH  (cytosol)
   Genes: ALDH3A2 or ALDH2 or ALDH1B1 or ALDH9A1 or ALDH7A1
   Evidence: PMID 11182138, 8155713, 9538213

72. MAR01697, EC 6.2.1.28, 6.2.1.7
   3alpha,7alpha-dihydroxy-5beta-cholestanate + ATP + CoA → 25(R)DHCA-CoA + AMP + PPi  (cytosol)
   Genes: SLC27A5 or SLC27A2
   Evidence: PMID 10479480, 10749848, 11980911

73. Propionyl Coenzyme A C2-Trimethyltridecanoyltransferase (MAR02941), EC 2.3.1.154
   25(R)DHCA-CoA + CoA + O2 → chenodeoxycholoyl-CoA + H2O + propanoyl-CoA  (cytosol)
   Evidence: PMID 10706581 Closed in the default model.

74. MAR01718, EC 3.1.2.2
   chenodeoxycholoyl-CoA + H2O → chenodiol + CoA + H+  (cytosol)
   Genes: ACOT7 or ACOT2 or BAAT or ACOT4 or ACOT1 or ACOT6
   Evidence: PMID 11673457, 11454857, 10944470, 10817395 Closed in the default model.

75. MAR01726, EC 6.2.1.7
   AMP + chenodeoxycholoyl-CoA + PPi ⇌ ATP + chenodiol + CoA  (cytosol)
   Genes: SLC27A5 or SLC27A2
   Evidence: PMID 10749848, 10884298, 15026425, 438652, 6173037

76. MAR01729, EC 2.8.2.14
   chenodiol + PAPS → H+ + PAP + sulfochenodeoxycholate  (cytosol)
   Genes: SULT2A1

77. MAR01730, EC 3.1.6.2
   H2O + sulfochenodeoxycholate → chenodiol + H+ + sulfate  (cytosol)
   Genes: STS
   Evidence: PMID 1606923, 10049998 Closed in the default model.

78. MAR01722, EC 2.3.1.65
   chenodeoxycholoyl-CoA + glycine → CoA + glycochenodeoxycholate  (cytosol)
   Genes: BAAT
   Evidence: PMID 12810727, 6884990 Closed in the default model.

79. Glycochenodeoxycholic acid sulfotransferase (MAR12239), EC 2.8.2.14
   glycochenodeoxycholate + PAPS → H+ + PAP + Glycochenodeoxycholic acid 3-sulfate  (cytosol)
   Genes: SULT2A1
   Evidence: PMID 16949895, 19131563, 25210150

80. MAR01723, EC 2.3.1.65
   chenodeoxycholoyl-CoA + taurine → CoA + taurochenodeoxycholate  (cytosol)
   Genes: BAAT
   Evidence: PMID 12810727, 6884990 Closed in the default model.

81. Taurochenodeoxycholic acid 6alpha-hydroxylase (MAR12289), EC 1.14.13.97
   NADPH + O2 + taurochenodeoxycholate → H2O + NADP+ + Taurohyocholic acid; N-(3alpha,6alpha,7alpha-Trihydroxy-5beta-cholan-24-oyl)taurine  (cytosol)
   Genes: CYP3A4
   Evidence: PMID 10216279, 17263554 Closed in the default model.

82. Taurochenodeoxycholic acid sulfotransferase (MAR12290), EC 2.8.2.14
   PAPS + taurochenodeoxycholate → H+ + PAP + Taurochenodeoxycholic acid 3-sulfate  (cytosol)
   Genes: SULT2A1
   Evidence: PMID 16949895, 19131563, 25210150

83. RE1807C (MAR02889), EC 5.3.3.8
   3alpha,7alpha-dihydroxy-5beta-cholestan-26-al + H2O + NADP+ → 3alpha,7alpha-dihydroxy-5beta-cholestanate + 2 H+ + NADPH  (cytosol)
   Evidence: PMID 9660774 Closed in the default model.

84. MAR01678, EC 1.1.1.50
   7alpha-hydroxy-5beta-cholestan-3-one + H+ + NADH → 5beta-cholestane-3alpha,7alpha-diol + NAD+  (cytosol)
   Genes: AKR1C4
   Evidence: PMID 1554355, 1591235, 3459552

85. MAR01682, EC 1.14.13.15
   5beta-cholestane-3alpha,7alpha-diol + H+ + NADPH + O2 → 5beta-cholestane-3alpha,7alpha,26-triol + H2O + NADP+  (mitochondria)
   Genes: CYP27A1
   Evidence: PMID 1708392, 2019602, 9660774

86. MAR01685, EC 1.14.13.15
   5beta-cholestane-3alpha,7alpha,26-triol + NADP+ → 3alpha,7alpha-dihydroxy-5beta-cholestan-26-al + H+ + NADPH  (mitochondria)
   Genes: CYP27A1
   Evidence: PMID 1708392, 9660774

87. MAR01693, EC 1.14.13.15
   3alpha,7alpha-dihydroxy-5beta-cholestan-26-al + NADPH + O2 → 3alpha,7alpha-dihydroxy-5beta-cholestanate + H2O + NADP+  (mitochondria)
   Genes: CYP27A1
   Evidence: PMID 1708392, 9660774

88. RE1807M (MAR02891), EC 1.14.13.67
   3alpha,7alpha-dihydroxy-5beta-cholestan-26-al + H2O + NADP+ ⇌ 3alpha,7alpha-dihydroxy-5beta-cholestanate + 2 H+ + NADPH  (mitochondria)
   Genes: CYP27A1
   Evidence: PMID 9660774

89. RE1804M (MAR02885), EC 1.5.3.11
   5beta-cholestane-3alpha,7alpha,26-triol + NAD+ ⇌ 3alpha,7alpha-dihydroxy-5beta-cholestan-26-al + H+ + NADH  (mitochondria)
   Genes: CYP27A1
   Evidence: PMID 9660774

90. 5-Beta-Cytochrome P450, Family 27, Subfamily A, Polypeptide 1 (MAR01567), EC 1.14.13.15
   5beta-cholestane-3alpha,7alpha,26-triol + H+ + NADPH + O2 → 3alpha,7alpha-dihydroxy-5beta-cholestan-26-al + 2 H2O + NADP+  (mitochondria)
   Genes: CYP27A1

91. MAR01687, EC 1.14.15.15
   5beta-cholestane-3alpha,7alpha-diol + H+ + NADPH + O2 → 5beta-cholestane-3alpha,7alpha,27-triol + H2O + NADP+  (mitochondria)
   Genes: CYP27A1
   Evidence: PMID 11454857

92. MAR01689, EC 1.14.15.15
   5beta-cholestane-3alpha,7alpha,27-triol + NAD+ → 3alpha,7alpha-dihydroxy-5beta-cholestan-27-al + H+ + NADH  (mitochondria)
   Genes: CYP27A1
   Evidence: PMID 9660774

93. MAR01691, EC 1.14.13.15
   3alpha,7alpha-dihydroxy-5beta-cholestan-27-al + H2O + NADP+ → 3alpha,7alpha-dihydroxy-5beta-cholestanate + 2 H+ + NADPH  (mitochondria)
   Genes: CYP27A1
   Evidence: PMID 9660774

94. MAR01699, EC 6.2.1.28, 6.2.1.7
   3alpha,7alpha-dihydroxy-5beta-cholestanate + ATP + CoA → 25(R)DHCA-CoA + AMP + PPi  (endoplasmic reticulum)
   Genes: SLC27A5 or SLC27A2
   Evidence: PMID 10198260, 12543708, 3183523 Closed in the default model.

95. MAR01700, EC 6.2.1.28, 6.2.1.7
   3alpha,7alpha-dihydroxy-5beta-cholestanate + ATP + CoA → 25(R)DHCA-CoA + AMP + PPi  (peroxisome)
   Genes: SLC27A5 or SLC27A2
   Evidence: PMID 10198260, 12543708, 3183523 Closed in the default model.

96. MAR01703, EC 5.1.99.4
   25(R)DHCA-CoA → 25(S)DHCA-CoA  (peroxisome)
   Genes: AMACR
   Evidence: PMID 7649182, 11060344, 10655068 Closed in the default model.

97. MAR01704, EC 1.17.99.3
   25(S)DHCA-CoA + O2 → 3alpha,7alpha-dihydroxy-5beta-cholest-24-enoyl-CoA + H2O2  (peroxisome)
   Genes: ACOX2
   Evidence: PMID 8943006, 8387517 Closed in the default model.

98. MAR01706, EC 4.2.1.107
   3alpha,7alpha-dihydroxy-5beta-cholest-24-enoyl-CoA + H2O → (24R,25R)3alpha,7alpha,24-trihydroxy-5beta-cholestanoyl-CoA  (peroxisome)
   Genes: ACAA1 and EHHADH and HSD17B4
   Evidence: PMID 8902629

99. MAR01708, EC 4.2.1.107
   (24R,25R)3alpha,7alpha,24-trihydroxy-5beta-cholestanoyl-CoA + NAD+ → 3alpha,7alpha-dihydroxy-24-oxo-5beta-cholestanoyl coa + H+ + NADH  (peroxisome)
   Genes: ACAA1 and EHHADH and HSD17B4
   Evidence: PMID 8902629

100. MAR01710, EC 2.3.1.176, 2.3.1.154
   3alpha,7alpha-dihydroxy-24-oxo-5beta-cholestanoyl coa + CoA → chenodeoxycholoyl-CoA + propanoyl-CoA  (peroxisome)
   Genes: ACAA1 or SCP2 or MYO5B
   Evidence: PMID 1703300, 10706581

101. MAR01720, EC 2.3.1.65
   chenodeoxycholoyl-CoA + taurine → CoA + taurochenodeoxycholate  (peroxisome)
   Genes: BAAT
   Evidence: PMID 12810727, 6884990

102. Bile Acid Coenzyme A: Amino Acid N-Acyltransferase (MAR00085), EC 2.3.1.65
   chenodeoxycholoyl-CoA + glycine → CoA + glycochenodeoxycholate  (peroxisome)
   Genes: BAAT Closed in the default model.

103. Hydroxysteroid (17-Beta) Dehydrogenase 4 (MAR01456)
   (24R,25R)3alpha,7alpha,24-trihydroxy-5beta-cholestanoyl-CoA + 2 H+ + 2 NADPH + O2 → 3alpha,7alpha-dihydroxy-5beta-cholest-24-enoyl-CoA + 3 H2O + 2 NADP+  (peroxisome)
   Genes: HSD17B4

104. Acyl-Coenzyme A Oxidase 2, Branched Chain (MAR00059), EC 1.3.3.6
   3alpha,7alpha-dihydroxy-5beta-cholest-24-enoyl-CoA + FADH2 + 0.5 O2 → (24R,25R)3alpha,7alpha,24-trihydroxy-5beta-cholestanoyl-CoA + FAD  (peroxisome)
   Genes: ACOX2
   Evidence: PMID 11181649 Closed in the default model.

105. Peroxisomal Thiolase 2 (MAR01711), EC 2.7.7.4
   7 3alpha,7alpha-dihydroxy-5beta-cholest-24-enoyl-CoA + 3 CO2 + 8 CoA + 2 H2O → 8 propanoyl-CoA + 7 Chenodeoxyglycocholoyl Coenzyme A  (peroxisome)
   Genes: SCP2
   Evidence: PMID 1703300

106. Bile Acid Coenzyme A: Amino Acid N-Acyltransferase (MAR00084), EC 2.3.1.65
   glycine + Chenodeoxyglycocholoyl Coenzyme A → CoA + glycochenodeoxycholate  (peroxisome)
   Genes: BAAT

107. Alpha-Methylacyl Coenzyme A Racemase (Reductase) (MAR00069), EC 5.1.99.4
   25(R)DHCA-CoA + 0.5 O2 → 3alpha,7alpha-dihydroxy-5beta-cholest-24-enoyl-CoA + H2O  (peroxisome)
   Genes: AMACR

108. Propionyl Coenzyme A C2-Trimethyltridecanoyltransferase (MAR02953), EC 2.3.1.154
   25(R)DHCA-CoA + CoA + O2 → chenodeoxycholoyl-CoA + H2O + propanoyl-CoA  (peroxisome)
   Genes: SCP2
   Evidence: PMID 10706581

109. MAR01727, EC 6.2.1.7
   AMP + chenodeoxycholoyl-CoA + PPi → ATP + chenodiol + CoA  (endoplasmic reticulum)
   Genes: SLC27A5 or SLC27A2
   Evidence: PMID 10749848, 10884298, 15026425, 438652, 6173037 Closed in the default model.

110. MAR01735, EC 1.14.13.98
   cholesterol + H+ + NADPH + O2 → 24-hydroxycholesterol + H2O + NADP+  (cytosol)
   Genes: CYP46A1
   Evidence: PMID 14640697, 10377398

111. MAR01737, EC 1.14.13.99
   24-hydroxycholesterol + H+ + NADPH + O2 → cholest-5-ene-3beta,7alpha,24(S)-triol + H2O + NADP+  (cytosol)
   Genes: CYP39A1
   Evidence: PMID 10748047

112. MAR01738, EC 1.1.1.181
   cholest-5-ene-3beta,7alpha,24(S)-triol + NAD+ → 4-cholesten-7alpha,24(S)-diol-3-one + H+ + NADH  (cytosol)
   Genes: HSD3B7
   Evidence: PMID 12679481, 11067870

113. MAR01739, EC 1.14.13.95
   4-cholesten-7alpha,24(S)-diol-3-one + H+ + NADPH + O2 → 4-cholesten-7alpha,12alpha,24(S)-triol-3-one + H2O + NADP+  (cytosol)
   Genes: CYP8B1
   Evidence: PMID 10051404

114. MAR01740, EC 1.3.1.3
   4-cholesten-7alpha,12alpha,24(S)-triol-3-one + H+ + NADPH → 5beta-cholestan-7alpha,12alpha,24(S)-triol-3-one + NADP+  (cytosol)
   Genes: AKR1D1
   Evidence: PMID 7508385